Generated from BioCyc Pathway/Genome Database (bernardnguyen/RetSynth): Reactions with no subsystem (part 3 of 43)
Organism: an organism or community that the file does not name
8972 reactions and 2146 genes.

436. hydroxyacetone synthase
   pyruvate + formaldehyde + H+ <=> acetol + CO2  (CCO-CYTOSOL)
   Genes: G-11180

437. acetol monooxygenase
   acetol + oxygen + NADPH => acetate + formaldehyde + H2O + NADP+  (CCO-CYTOSOL)

438. Acetyl-CoA:malonate CoA-transferase, EC 2.8.3.3
   malonate + acetyl-CoA <=> malonyl-CoA + acetate  (CCO-CYTOSOL)

439. O3-acetyl-L-serine:L-homocysteine S-(2-amino-2-carboxyethyl)transferase
   O-acetyl-L-serine + L-homocysteine <=> L-cystathionine + acetate + H+  (CCO-CYTOSOL)

440. AMINO-ACID-RACEMASE-RXN-L-CYSTATHIONINE//CPD0-1563.27., EC 5.1.1.10
   L-cystathionine <=> D-cystathionine  (CCO-CYTOSOL)

441. CYSTAGLY-RXN, EC 4.4.1.1
   L-cystathionine + H2O => 2-oxobutanoate + L-cysteine + ammonium  (CCO-CYTOSOL)
   Genes: (HS04050) or (YAL012W) or (G-6564)

442. NADH:L-cystine oxidoreductase, EC 1.8.1.6
   2 L-cysteine + NAD+ <=> H+ + L-cystine + NADH  (CCO-CYTOSOL)

443. L-Cystine Lysteine-lyase (deaminating), EC 4.4.1.1
   L-cystine + H2O => thiocysteine + pyruvate + ammonium  (CCO-CYTOSOL)

444. RXNQT-4320, EC 4.4.1.-
   S-6-methylthiohexylhydroximoyl-L-cysteine + H2O <=> 6-methylthiohexylhydroximate + pyruvate + ammonium  (CCO-CYTOSOL)

445. rxn12019, EC 4.4.1.-
   S-(indolylmethylthiohydroximoyl)-L-cysteine + H2O <=> H+ + indolylmethylthiohydroximate + pyruvate + ammonium  (CCO-CYTOSOL)

446. Pyridoxamine-5'-phosphate:2-oxoglutarate aminotransferase
   D-alanine + pyridoxal 5'-phosphate <=> pyruvate + pyridoxamine 5'-phosphate  (CCO-CYTOSOL)
   Genes: b2551

447. Pyridoxamine-5'-phosphate:2-oxoglutarate aminotransferase, EC 2.6.1.54
   pyridoxamine 5'-phosphate + 2-oxoglutarate <=> pyridoxal 5'-phosphate + D-glutamate  (CCO-CYTOSOL)
   Genes: G-10352

448. D-Glutamate hydro-lyase (cyclizing), EC 4.2.1.48
   D-glutamate <=> H2O + 5-oxo-D-proline  (CCO-CYTOSOL)

449. D-glutamate transferase, EC 2.3.2.1
   D-glutamine + D-glutamate <=> 5-D-glutamyl-D-glutamate + ammonium  (CCO-CYTOSOL)

450. cephalosporin-C:2-oxoglutarate aminotransferase, EC 2.6.1.74
   7-(5-carboxyl-5-oxopentanyl)-aminocephalosporinate + D-glutamate <=> cephalosporin-C + 2-oxoglutarate  (CCO-CYTOSOL)

451. Cephalosporin-C acetylhdrolase, EC 3.1.1.41
   H2O + cephalosporin-C => H+ + acetate + deacetylcephalosporin-C  (CCO-CYTOSOL)

452. (S)-3-Hydroxybutanoate:2-oxoglutarate oxidoreductase, EC 1.1.99.24
   (S)-3-hydroxybutanoate + 2-oxoglutarate <=> (R)-2-hydroxyglutarate + acetoacetate  (CCO-CYTOSOL)

453. 1.1.1.272-RXN-R-2-HYDROXYGLUTARATE/NADP//2-KETOGLUTARATE/NADPH/PROTON.56.
   (R)-2-hydroxyglutarate + NADP+ <=> 2-oxoglutarate + NADPH + H+  (CCO-CYTOSOL)
   Genes: G-15392

454. 1.14.11.10-RXN
   2'-deoxyuridine + 2-oxoglutarate + oxygen => 2-deoxyribonolactone + succinate + CO2 + uracil  (CCO-CYTOSOL)

455. Citrate transport via succinate antiport (periplasm)
   succinate [CCO-CYTOSOL] + citrate [CCO-PERI-BAC] => citrate [CCO-CYTOSOL] + succinate [CCO-PERI-BAC]
   Genes: b0612

456. Citrate oxaloacetate-lyase ((pro-3S)-CH2COO- -->acetate), EC 4.1.3.6
   citrate => acetate + oxaloacetate  (CCO-CYTOSOL)
   Genes: (G-14820 and G-14819 and G-14818) or (b0617 and b0615 and b0616)

457. 2.6.1.70-RXN
   2-oxo-3-phenylpropanoate + L-aspartate <=> L-phenylalanine + oxaloacetate  (CCO-CYTOSOL)

458. Oxaloacetate transport
   oxaloacetate [CCO-CYTOSOL] => oxaloacetate [CCO-CHLOR-STR]
   Genes: () or ()

459. 3-Oxalomalate glyoxylate-lyase, EC 4.1.3.13
   3-oxalomalate <=> glyoxylate + oxaloacetate  (CCO-CYTOSOL)

460. RXN-17508
   ethylenediaminetriacetate + FMNH2 + oxygen <=> ethylenediaminediacetate + glyoxylate + FMN + H2O + H+  (CCO-CYTOSOL)

461. RXN-17509
   EDTA + 2 FMNH2 + 2 oxygen <=> ethylenediaminediacetate + 2 glyoxylate + 2 FMN + 2 H2O + 2 H+  (CCO-CYTOSOL)

462. RIBOFLAVIN-PHOSPHOTRANSFERASE-RXN-RIBOFLAVIN/GLC-1-P//ALPHA-GLUCOSE/FMN.38., EC 2.7.1.42
   riboflavin + alpha-D-glucopyranose 1-phosphate <=> alpha-D-glucopyranose + FMN  (CCO-CYTOSOL)

463. RXN-14722-CPD-13211/WATER//P-NITROPHENOL/ALPHA-GLUCOSE/PROTON.52.
   p-nitrophenyl-beta-D-glucopyranoside + H2O <=> 4-nitrophenol + alpha-D-glucopyranose + H+  (CCO-CYTOSOL)

464. RXN-14619-CPD-12099/WATER//CPD-15460/ALPHA-GLUCOSE.41.
   gypenoside XVII + H2O <=> gypenoside LXXV + alpha-D-glucopyranose  (CCO-CYTOSOL)
   Genes: (G-17628) or ()

465. RXN-14619-CPD-12100/WATER//CPD-15450/ALPHA-GLUCOSE.41.
   ginsenoside F2 + H2O <=> ginsenoside C-K + alpha-D-glucopyranose  (CCO-CYTOSOL)
   Genes: (G-17628) or ()

466. RXN-14619-CPD-12104/WATER//CPD-15449/ALPHA-GLUCOSE.41.
   (20S)-ginsenoside Rh2 + H2O <=> protopanaxadiol + alpha-D-glucopyranose  (CCO-CYTOSOL)
   Genes: (G-17628) or ()

467. RXN-14619-CPD-15458/WATER//CPD-15454/ALPHA-GLUCOSE.41.
   ginsenoside C-O + H2O <=> ginsenoside Mc + alpha-D-glucopyranose  (CCO-CYTOSOL)
   Genes: (G-17628) or ()

468. RXN-14619-CPD-15458/WATER//CPD-15456/ALPHA-GLUCOSE.41.
   ginsenoside C-O + H2O <=> ginsenoside Mx + alpha-D-glucopyranose  (CCO-CYTOSOL)
   Genes: (G-17628) or ()

469. RXN-14619-CPD-15458/WATER//CPD-15457/ALPHA-GLUCOSE.41.
   ginsenoside C-O + H2O <=> ginsenoside C-Y + alpha-D-glucopyranose  (CCO-CYTOSOL)
   Genes: (G-17628) or ()

470. RXN-14619-CPD-15461/WATER//CPD-15454/ALPHA-GLUCOSE.41.
   ginsenoside C-Mx1 + H2O <=> ginsenoside Mc + alpha-D-glucopyranose  (CCO-CYTOSOL)
   Genes: (G-17628) or ()

471. RXN-14619-CPD-15461/WATER//CPD-15456/ALPHA-GLUCOSE.41.
   ginsenoside C-Mx1 + H2O <=> ginsenoside Mx + alpha-D-glucopyranose  (CCO-CYTOSOL)
   Genes: (G-17628) or ()

472. RXN-14619-CPD-15461/WATER//CPD-15457/ALPHA-GLUCOSE.41.
   ginsenoside C-Mx1 + H2O <=> ginsenoside C-Y + alpha-D-glucopyranose  (CCO-CYTOSOL)
   Genes: (G-17628) or ()

473. RXN-14619-CPD-15462/WATER//CPD-15454/ALPHA-GLUCOSE.41.
   ginsenoside C-Mc1 + H2O <=> ginsenoside Mc + alpha-D-glucopyranose  (CCO-CYTOSOL)
   Genes: (G-17628) or ()

474. RXN-14619-CPD-15462/WATER//CPD-15456/ALPHA-GLUCOSE.41.
   ginsenoside C-Mc1 + H2O <=> ginsenoside Mx + alpha-D-glucopyranose  (CCO-CYTOSOL)
   Genes: (G-17628) or ()

475. RXN-14619-CPD-15462/WATER//CPD-15457/ALPHA-GLUCOSE.41.
   ginsenoside C-Mc1 + H2O <=> ginsenoside C-Y + alpha-D-glucopyranose  (CCO-CYTOSOL)
   Genes: (G-17628) or ()

476. RXN-14619-3Glc-Protopanaxadiol-ginsenosides/WATER//Protopanaxadiol-type-3OH-ginsenosides/ALPHA-GLUCOSE.93.
   a protopanaxadiol-type ginsenoside with one glucosyl residue at position 3 + H2O <=> a protopanaxadiol-type ginsenoside with no glycosidic modification at position 3 + alpha-D-glucopyranose  (CCO-CYTOSOL)
   Genes: (G-17628) or ()

477. RXN-10860-CPD-11791/ALPHA-GLUCOSE//CPD-11792/WATER.41., EC 4.1.99.-
   J-104303 + alpha-D-glucopyranose <=> J-109384 + H2O  (CCO-CYTOSOL)
   Genes: G-11518

478. RXN-10860-CPD-11791/GLC//CPD-11792/WATER.31., EC 4.1.99.-
   J-104303 + beta-D-glucopyranose <=> J-109384 + H2O  (CCO-CYTOSOL)
   Genes: G-11518

479. RXN-10860, EC 4.1.99.-
   J-104303 + D-glucopyranose <=> J-109384 + H2O  (CCO-CYTOSOL)
   Genes: G-11518

480. GLUCISOM-RXN-ALPHA-GLUCOSE//CPD-15382.25., EC 5.3.1.5
   alpha-D-glucopyranose <=> keto-D-fructose  (CCO-CYTOSOL)

481. GLUCISOM-RXN-GLC//CPD-15382.15., EC 5.3.1.5
   beta-D-glucopyranose <=> keto-D-fructose  (CCO-CYTOSOL)

482. xylose isomerase, EC 5.3.1.5
   D-glucopyranose <=> keto-D-fructose  (CCO-CYTOSOL)

483. D-Mannitol:NAD+ 2-oxidoreductase, EC 1.1.1.138
   D-mannitol + NADP+ <=> keto-D-fructose + NADPH + H+  (CCO-CYTOSOL)

484. D-Mannose ketol-isomerase, EC 5.3.1.7
   aldehydo-D-mannose <=> keto-D-fructose  (CCO-CYTOSOL)
   Genes: b3880

485. D-Mannitol:NAD+ 2-oxidoreductase, EC 1.1.99.11
   keto-D-fructose + an oxidized electron acceptor <=> a reduced electron acceptor + 5-dehydro-D-fructose  (CCO-CYTOSOL)

486. L-Sorbose:NADP+ 5-oxidoreductase, EC 1.1.1.123
   keto-L-sorbose + NADP+ <=> 5-dehydro-D-fructose + NADPH + H+  (CCO-CYTOSOL)

487. D-Mannitol:NAD+ 2-oxidoreductase, EC 1.1.1.124
   keto-D-fructose + NADP+ <=> NADPH + 5-dehydro-D-fructose + H+  (CCO-CYTOSOL)

488. L-sorbose:(acceptor) 5-oxidoreductase, EC 1.1.99.12
   keto-L-sorbose + an oxidized electron acceptor <=> 5-dehydro-D-fructose + a reduced electron acceptor  (CCO-CYTOSOL)

489. RXN-8402
   2 trichloromethyl radical + a reduced electron acceptor <=> 2 chloroform + an oxidized electron acceptor  (CCO-CYTOSOL)

490. RXN-14924
   (8E,10S)-10-hydroxyoctadec-8-enoate + H2O + an oxidized electron acceptor => (8E,10S)-10-hydroperoxyoctadec-8-enoate + a reduced electron acceptor  (CCO-CYTOSOL)

491. N-Acetylneuraminate monooxygenase, EC 1.14.99.-
   N-acetylneuraminate + a reduced electron acceptor + oxygen => N-glycoloyl-neuraminate + an oxidized electron acceptor + H2O  (CCO-CYTOSOL)
   Genes: G-6102

492. RXN-14153, EC 1.3.99.17
   quinolin-7-ol + an oxidized electron acceptor + H2O <=> 7-hydroxyquinolin-2(1H)-one + a reduced electron acceptor  (CCO-CYTOSOL)

493. ammonia:(acceptor) oxidoreductase, EC 1.7.99.1
   H+ + a reduced electron acceptor + hydroxylamine => ammonium + H2O + an oxidized electron acceptor  (CCO-CYTOSOL)
   Genes: b0873

494. RXN1F-15, EC 1.5.-.-
   indole carboxyl tetrahydro-thiazole + an oxidized electron acceptor <=> dihydrocamalexate + a reduced electron acceptor  (CCO-CYTOSOL)

495. 1.14.99.21-RXN
   2 oxygen + a reduced electron acceptor + latia-luciferin => hnu + H2O + an oxidized electron acceptor + formate + CO2 + oxidized latia luciferin + H+  (CCO-CYTOSOL)

496. D-arginine dehydrogenase, EC 1.4.99.6
   D-arginine + H2O + an oxidized electron acceptor <=> 5-guanidino-2-oxo-pentanoate + ammonium + a reduced electron acceptor  (CCO-CYTOSOL)
   Genes: PA3863

497. ORNITHINE--OXO-ACID-AMINOTRANSFERASE-RXN-L-ORNITHINE/CPD-824//ARG/L-GLUTAMATE_GAMMA-SEMIALDEHYDE.56., EC 2.6.1.13
   L-ornithine + 5-guanidino-2-oxo-pentanoate <=> L-arginine + L-glutamate-5-semialdehyde  (CCO-CYTOSOL)
   Genes: G-277

498. RXN66-448[CCO-PM-BAC-NEG]-ARG//ARG.25.
   L-arginine [CCO-PERI-BAC] <=> L-arginine [CCO-CYTOSOL]
   Genes: b2923

499. RXN66-448[CCO-PM-ANIMAL]-ARG//ARG.24.
   L-arginine [CCO-EXTRACELLULAR] <=> L-arginine [CCO-CYTOSOL]
   Genes: (b2923) or (HS09679 and HS02481) or (HS09679 and HS02450)

500. 1.5.1.19-RXN
   L-arginine + 2-oxoglutarate + NADPH + H+ => D-nopaline + NADP+ + H2O  (CCO-CYTOSOL)
   Genes: G-17722

501. RXN-13568-ARG/NADH/PROTON/OXYGEN-MOLECULE//L-CITRULLINE/NITRIC-OXIDE/NAD/WATER.69., EC 1.14.13.165
   2 L-arginine + 3 NADH + H+ + 4 oxygen => 2 L-citrulline + 2 nitric oxide + 3 NAD+ + 4 H2O  (CCO-CYTOSOL)

502. NG,NG-Dimethyl-L-arginine dimethylamidohydrolase, EC 3.5.3.18
   H2O + N6,N6-dimethyl-L-arginine <=> dimethylamine + L-citrulline  (CCO-CYTOSOL)

503. N,N-Dimethylformamide amidohydrolase, EC 3.5.1.56
   H2O + N,N-Dimethylformamide <=> dimethylamine + formate  (CCO-CYTOSOL)

504. RXN-16480, EC 1.13.11.81
   7,8-dihydroneopterin + oxygen <=> 7,8-dihydroxanthopterin + formate + glycolaldehyde + H+  (CCO-CYTOSOL)

505. formate transport via diffusion (extracellular to periplasm)
   formate [CCO-CYTOSOL] <=> formate [CCO-PERI-BAC]
   Genes: b0904

506. RXN-14028-CPD-17231/WATER//CPD-17181/FORMATE.35.
   formyl-methanofuran a + H2O <=> methanofuran a + formate  (CCO-CYTOSOL)

507. RXN-14028-CPD-17232/WATER//CPD-7628/FORMATE.34.
   formyl-methanofuran b + H2O <=> methanofuran b + formate  (CCO-CYTOSOL)

508. RXN-14028-CPD-17233/WATER//CPD-7629/FORMATE.34.
   formyl-methanofuran c + H2O <=> methanofuran c + formate  (CCO-CYTOSOL)

509. RXN-14028-CPD-17234/WATER//methanofuran-d/FORMATE.40.
   formyl-methanofuran d + H2O <=> methanofuran d + formate  (CCO-CYTOSOL)

510. RXN-14028-CPD-17235/WATER//CPD-17182/FORMATE.35.
   formyl-methanofuran e + H2O <=> methanofuran e + formate  (CCO-CYTOSOL)

511. 3.5.1.91-RXN
   N-benzylformamide + H2O <=> formate + benzylamine  (CCO-CYTOSOL)
   Genes: G-12147

512. FORMATE--DIHYDROFOLATE-LIGASE-RXN-DIHYDROFOLATE/FORMATE/ATP//CPD-14932/ADP/Pi.44., EC 6.3.4.17
   7,8-dihydrofolate monoglutamate + formate + ATP => 10-formyldihydrofolate + ADP + phosphate  (CCO-CYTOSOL)

513. N-Formyl-L-aspartate amidohydrolase, EC 3.5.1.8
   H2O + N-formyl-L-aspartate <=> L-aspartate + formate  (CCO-CYTOSOL)

514. RXN-15617, EC 1.2.99.9
   formate + an oxidized coenzyme F420 + H+ <=> CO2 + a reduced coenzyme F420  (CCO-CYTOSOL)

515. RXN-14991, EC 1.5.3.22
   2 a reduced coenzyme F420 + oxygen => 2 an oxidized coenzyme F420 + 2 H2O  (CCO-CYTOSOL)
   Genes: G-43706

516. RXN-14920, EC 1.1.98.4
   an electron-transfer quinol + an oxidized coenzyme F420 <=> an electron-transfer quinone + a reduced coenzyme F420  (CCO-CYTOSOL)

517. RXN-14931, EC 1.1.5.10
   an (R)-2-hydroxyacid + an electron-transfer quinone <=> a 2-oxo acid + an electron-transfer quinol  (CCO-CYTOSOL)

518. 1.2.99.3-RXN, EC 1.2.5.2
   an aldehyde + an electron-transfer quinone + H2O <=> a carboxylate + an electron-transfer quinol + H+  (CCO-CYTOSOL)

519. 5-ACYLPHOSPHOADENOSINE-HYDROLASE-RXN, EC 3.6.1.20
   a 5'-acylphosphoadenosine + H2O <=> a carboxylate + AMP + 2 H+  (CCO-CYTOSOL)

520. alpha-acylamino-beta-lactam acylhydrolase, EC 3.5.1.11
   H2O + a penicillin <=> 6-aminopenicillanate + a carboxylate  (CCO-CYTOSOL)
   Genes: G-34482

521. RXN-17099, EC 3.5.1.11
   penicillin G + H2O <=> 6-aminopenicillanate + phenylacetate  (CCO-CYTOSOL)
   Genes: (G-10168) or (G-34482)

522. rxn03783
   phenylacetate + NADH + oxygen + H+ => 2-hydroxyphenylacetate + NAD+ + H2O  (CCO-CYTOSOL)

523. 2-phenylacetamide amidohydrolase
   2-phenylacetamide + H2O <=> phenylacetate + ammonium  (CCO-CYTOSOL)

524. RXN-15037, EC 1.1.98.5
   a secondary alcohol + an oxidized coenzyme F420 <=> a ketone + a reduced coenzyme F420  (CCO-CYTOSOL)

525. 8-OH-5dFl:NADPH oxidoreductase, EC 1.5.1.40
   a reduced coenzyme F420 + NADP+ <=> an oxidized coenzyme F420 + NADPH + H+  (CCO-CYTOSOL)

526. heptanal decarbonylase, EC 4.1.99.-
   1-heptanal + H2O <=> n-hexane + formate + H+  (CCO-CYTOSOL)
   Genes: Npun_R1711

527. RXN-11237-FORMATE/CPD-9728/PROTON//CARBON-DIOXIDE/REDUCED-MENAQUINONE.60., EC 1.1.5.6
   formate + menaquinone-8 + H+ <=> CO2 + menaquinol-8  (CCO-CYTOSOL)

528. 1.12.5.1-RXN-CPD-9728/HYDROGEN-MOLECULE//REDUCED-MENAQUINONE.48.
   menaquinone-8 + H2 <=> menaquinol-8  (CCO-CYTOSOL)

529. 1.10.99.2-RXN-CPD-7229/CPD-9728/PROTON//REDUCED-MENAQUINONE/NICOTINAMIDE_RIBOSE.66., EC 1.10.5.1
   1-(beta-D-ribofuranosyl)-1,4-dihydronicotinamide + menaquinone-8 + H+ <=> menaquinol-8 + 1-(beta-D ribofuranosyl)nicotinamide  (CCO-CYTOSOL)

530. 1.10.99.2-RXN-CPD-7229/PLASTOQUINONE-9/PROTON//CPD-12829/NICOTINAMIDE_RIBOSE.63., EC 1.10.5.1
   1-(beta-D-ribofuranosyl)-1,4-dihydronicotinamide + plastoquinone-9 + H+ <=> plastoquinol-9 + 1-(beta-D ribofuranosyl)nicotinamide  (CCO-CYTOSOL)

531. RXN-11237-FORMATE/PLASTOQUINONE-9/PROTON//CARBON-DIOXIDE/CPD-12829.57., EC 1.1.5.6
   formate + plastoquinone-9 + H+ <=> CO2 + plastoquinol-9  (CCO-CYTOSOL)

532. RXN-18025-CPD-18963/PLASTOQUINONE-9/WATER//CPD-18965/CPD-12829/PROTON.60.
   (+)-dehydrodiconiferyl acid + 2 plastoquinone-9 + H2O <=> (+)-dehydrodiconiferyl acid carboxylate + 2 plastoquinol-9 + H+  (CCO-CYTOSOL)
   Genes: SLG_09480

533. 1.6.99.5-RXN-NADH/PLASTOQUINONE-9/PROTON//NAD/CPD-12829.43., EC 1.6.5.11
   NADH + plastoquinone-9 + H+ <=> NAD+ + plastoquinol-9  (CCO-CYTOSOL)

534. RXN-11355-CPD-12321/PLASTOQUINONE-9//CPD-7535/CPD-12829.46., EC 1.3.5.5
   15-cis-phytoene + 2 plastoquinone-9 <=> 9,15,9'-tri-cis-zeta-carotene + 2 plastoquinol-9  (CCO-CYTOSOL)
   Genes: (AT4G14210) or (SYNPCC7942_0970)

535. RXN-18025-CPD-18963/CPD-9717/WATER//CPD-18965/CPD-9955/PROTON.52.
   (+)-dehydrodiconiferyl acid + 2 ubiquinone-7 + H2O <=> (+)-dehydrodiconiferyl acid carboxylate + 2 ubiquinol-7 + H+  (CCO-CYTOSOL)
   Genes: SLG_09480

536. RXN-18025-CPD-18963/CPD0-1118/WATER//CPD-18965/CPD0-2061/PROTON.54.
   (+)-dehydrodiconiferyl acid + 2 ubiquinone-1 + H2O <=> (+)-dehydrodiconiferyl acid carboxylate + 2 ubiquinol-1 + H+  (CCO-CYTOSOL)
   Genes: SLG_09480

537. RXN-18025-CPD-18963/CPD0-1464/WATER//CPD-18965/CPD-15062/PROTON.54.
   (+)-dehydrodiconiferyl acid + 2 ubiquinone-0 + H2O <=> (+)-dehydrodiconiferyl acid carboxylate + 2 ubiquinol-0 + H+  (CCO-CYTOSOL)
   Genes: SLG_09480

538. RXN-18025-CPD-18963/UBIQUINONE-10/WATER//CPD-18965/CPD-9958/PROTON.57.
   (+)-dehydrodiconiferyl acid + 2 ubiquinone-10 + H2O <=> (+)-dehydrodiconiferyl acid carboxylate + 2 ubiquinol-10 + H+  (CCO-CYTOSOL)
   Genes: SLG_09480

539. RXN-18025-CPD-18963/UBIQUINONE-2/WATER//CPD-18965/QH2/PROTON.51.
   (+)-dehydrodiconiferyl acid + 2 ubiquinone-2 + H2O <=> (+)-dehydrodiconiferyl acid carboxylate + 2 ubiquinol-2 + H+  (CCO-CYTOSOL)
   Genes: SLG_09480

540. RXN-18025-CPD-18963/UBIQUINONE-6/WATER//CPD-18965/UBIQUINOL-30/PROTON.60.
   (+)-dehydrodiconiferyl acid + 2 ubiquinone-6 + H2O <=> (+)-dehydrodiconiferyl acid carboxylate + 2 ubiquinol-6 + H+  (CCO-CYTOSOL)
   Genes: SLG_09480

541. RXN-18025-CPD-18963/UBIQUINONE-8/WATER//CPD-18965/CPD-9956/PROTON.56.
   (+)-dehydrodiconiferyl acid + 2 ubiquinone-8 + H2O <=> (+)-dehydrodiconiferyl acid carboxylate + 2 ubiquinol-8 + H+  (CCO-CYTOSOL)
   Genes: SLG_09480

542. RXN-18025-CPD-18963/UBIQUINONE-9/WATER//CPD-18965/CPD-9957/PROTON.56.
   (+)-dehydrodiconiferyl acid + 2 ubiquinone-9 + H2O <=> (+)-dehydrodiconiferyl acid carboxylate + 2 ubiquinol-9 + H+  (CCO-CYTOSOL)
   Genes: SLG_09480

543. RXN-18025-CPD-18963/2-METHYL-3-PHYTYL-14-NAPHTHOQUINONE/WATER//CPD-18965/CPD-12831/PROTON.80.
   (+)-dehydrodiconiferyl acid + 2 phylloquinone + H2O <=> (+)-dehydrodiconiferyl acid carboxylate + 2 phylloquinol + H+  (CCO-CYTOSOL)
   Genes: SLG_09480

544. RXN-12242-CPD-7526/2-METHYL-3-PHYTYL-14-NAPHTHOQUINONE//CPD-7496/CPD-12831.65., EC 1.3.5.6
   9,9'-di-cis-zeta-carotene + 2 phylloquinone <=> prolycopene + 2 phylloquinol  (CCO-CYTOSOL)
   Genes: (AT3G04870) or (G-12034)

545. RXN-18023-CPD-17077/2-METHYL-3-PHYTYL-14-NAPHTHOQUINONE/WATER//CPD-17079/CPD-12831/PROTON.80.
   (-)-dehydrodiconiferyl acid + 2 phylloquinone + H2O <=> (-)-dehydrodiconiferyl acid carboxylate + 2 phylloquinol + H+  (CCO-CYTOSOL)
   Genes: SLG_09500

546. 1.10.99.2-RXN-CPD-7229/2-METHYL-3-PHYTYL-14-NAPHTHOQUINONE/PROTON//CPD-12831/NICOTINAMIDE_RIBOSE.83., EC 1.10.5.1
   1-(beta-D-ribofuranosyl)-1,4-dihydronicotinamide + phylloquinone + H+ <=> phylloquinol + 1-(beta-D ribofuranosyl)nicotinamide  (CCO-CYTOSOL)

547. RXN-18002-SO3/HS/2-METHYL-3-PHYTYL-14-NAPHTHOQUINONE/PROTON//S2O3/CPD-12831.66.
   sulfite + hydrogen sulfide + phylloquinone + H+ <=> thiosulfate + phylloquinol  (CCO-CYTOSOL)

548. RXN-11237-FORMATE/2-METHYL-3-PHYTYL-14-NAPHTHOQUINONE/PROTON//CARBON-DIOXIDE/CPD-12831.77., EC 1.1.5.6
   formate + phylloquinone + H+ <=> CO2 + phylloquinol  (CCO-CYTOSOL)

549. 1.6.99.5-RXN-NADH/2-METHYL-3-PHYTYL-14-NAPHTHOQUINONE/PROTON//NAD/CPD-12831.63., EC 1.6.5.11
   NADH + phylloquinone + H+ <=> NAD+ + phylloquinol  (CCO-CYTOSOL)

550. RXN-18002-SO3/HS/CPD-9717/PROTON//S2O3/CPD-9955.38.
   sulfite + hydrogen sulfide + ubiquinone-7 + H+ <=> thiosulfate + ubiquinol-7  (CCO-CYTOSOL)

551. RXN-18002-SO3/HS/CPD0-1118/PROTON//S2O3/CPD0-2061.40.
   sulfite + hydrogen sulfide + ubiquinone-1 + H+ <=> thiosulfate + ubiquinol-1  (CCO-CYTOSOL)

552. RXN-18002-SO3/HS/CPD0-1464/PROTON//S2O3/CPD-15062.40.
   sulfite + hydrogen sulfide + ubiquinone-0 + H+ <=> thiosulfate + ubiquinol-0  (CCO-CYTOSOL)

553. RXN-18002-SO3/HS/UBIQUINONE-10/PROTON//S2O3/CPD-9958.43.
   sulfite + hydrogen sulfide + ubiquinone-10 + H+ <=> thiosulfate + ubiquinol-10  (CCO-CYTOSOL)

554. RXN-18002-SO3/HS/UBIQUINONE-2/PROTON//S2O3/QH2.37.
   sulfite + hydrogen sulfide + ubiquinone-2 + H+ <=> thiosulfate + ubiquinol-2  (CCO-CYTOSOL)

555. RXN-18002-SO3/HS/UBIQUINONE-6/PROTON//S2O3/UBIQUINOL-30.46.
   sulfite + hydrogen sulfide + ubiquinone-6 + H+ <=> thiosulfate + ubiquinol-6  (CCO-CYTOSOL)

556. RXN-18002-SO3/HS/UBIQUINONE-8/PROTON//S2O3/CPD-9956.42.
   sulfite + hydrogen sulfide + ubiquinone-8 + H+ <=> thiosulfate + ubiquinol-8  (CCO-CYTOSOL)

557. RXN-18002-SO3/HS/UBIQUINONE-9/PROTON//S2O3/CPD-9957.42.
   sulfite + hydrogen sulfide + ubiquinone-9 + H+ <=> thiosulfate + ubiquinol-9  (CCO-CYTOSOL)

558. RXN-18002-SO3/HS/CPD-9612/PROTON//S2O3/CPD-15301.39.
   sulfite + hydrogen sulfide + caldariellaquinone + H+ <=> thiosulfate + caldariellaquinol  (CCO-CYTOSOL)

559. RXN-12242-CPD-7526/CPD-9612//CPD-7496/CPD-15301.38., EC 1.3.5.6
   9,9'-di-cis-zeta-carotene + 2 caldariellaquinone <=> prolycopene + 2 caldariellaquinol  (CCO-CYTOSOL)
   Genes: (AT3G04870) or (G-12034)

560. RXN-18023-CPD-17077/CPD-9612/WATER//CPD-17079/CPD-15301/PROTON.53.
   (-)-dehydrodiconiferyl acid + 2 caldariellaquinone + H2O <=> (-)-dehydrodiconiferyl acid carboxylate + 2 caldariellaquinol + H+  (CCO-CYTOSOL)
   Genes: SLG_09500

561. 1.10.99.2-RXN-CPD-7229/CPD-9612/PROTON//CPD-15301/NICOTINAMIDE_RIBOSE.56., EC 1.10.5.1
   1-(beta-D-ribofuranosyl)-1,4-dihydronicotinamide + caldariellaquinone + H+ <=> caldariellaquinol + 1-(beta-D ribofuranosyl)nicotinamide  (CCO-CYTOSOL)

562. RXN-11237-FORMATE/CPD-9612/PROTON//CARBON-DIOXIDE/CPD-15301.50., EC 1.1.5.6
   formate + caldariellaquinone + H+ <=> CO2 + caldariellaquinol  (CCO-CYTOSOL)

563. RXN-18025-CPD-18963/CPD-9612/WATER//CPD-18965/CPD-15301/PROTON.53.
   (+)-dehydrodiconiferyl acid + 2 caldariellaquinone + H2O <=> (+)-dehydrodiconiferyl acid carboxylate + 2 caldariellaquinol + H+  (CCO-CYTOSOL)
   Genes: SLG_09480

564. 1.6.99.5-RXN-NADH/CPD-9612/PROTON//NAD/CPD-15301.36., EC 1.6.5.11
   NADH + caldariellaquinone + H+ <=> NAD+ + caldariellaquinol  (CCO-CYTOSOL)

565. 1.10.99.2-RXN-CPD-7229/CPD-9717/PROTON//CPD-9955/NICOTINAMIDE_RIBOSE.55., EC 1.10.5.1
   1-(beta-D-ribofuranosyl)-1,4-dihydronicotinamide + ubiquinone-7 + H+ <=> ubiquinol-7 + 1-(beta-D ribofuranosyl)nicotinamide  (CCO-CYTOSOL)

566. 1.10.99.2-RXN-CPD-7229/CPD0-1118/PROTON//CPD0-2061/NICOTINAMIDE_RIBOSE.57., EC 1.10.5.1
   1-(beta-D-ribofuranosyl)-1,4-dihydronicotinamide + ubiquinone-1 + H+ <=> ubiquinol-1 + 1-(beta-D ribofuranosyl)nicotinamide  (CCO-CYTOSOL)

567. 1.10.99.2-RXN-CPD-7229/CPD0-1464/PROTON//CPD-15062/NICOTINAMIDE_RIBOSE.57., EC 1.10.5.1
   1-(beta-D-ribofuranosyl)-1,4-dihydronicotinamide + ubiquinone-0 + H+ <=> ubiquinol-0 + 1-(beta-D ribofuranosyl)nicotinamide  (CCO-CYTOSOL)

568. 1.10.99.2-RXN-CPD-7229/UBIQUINONE-10/PROTON//CPD-9958/NICOTINAMIDE_RIBOSE.60., EC 1.10.5.1
   1-(beta-D-ribofuranosyl)-1,4-dihydronicotinamide + ubiquinone-10 + H+ <=> ubiquinol-10 + 1-(beta-D ribofuranosyl)nicotinamide  (CCO-CYTOSOL)

569. 1.10.99.2-RXN-CPD-7229/UBIQUINONE-2/PROTON//QH2/NICOTINAMIDE_RIBOSE.54., EC 1.10.5.1
   1-(beta-D-ribofuranosyl)-1,4-dihydronicotinamide + ubiquinone-2 + H+ <=> ubiquinol-2 + 1-(beta-D ribofuranosyl)nicotinamide  (CCO-CYTOSOL)

570. 1.10.99.2-RXN-CPD-7229/UBIQUINONE-6/PROTON//UBIQUINOL-30/NICOTINAMIDE_RIBOSE.63., EC 1.10.5.1
   1-(beta-D-ribofuranosyl)-1,4-dihydronicotinamide + ubiquinone-6 + H+ <=> ubiquinol-6 + 1-(beta-D ribofuranosyl)nicotinamide  (CCO-CYTOSOL)

571. 1.10.99.2-RXN-CPD-7229/UBIQUINONE-8/PROTON//CPD-9956/NICOTINAMIDE_RIBOSE.59., EC 1.10.5.1
   1-(beta-D-ribofuranosyl)-1,4-dihydronicotinamide + ubiquinone-8 + H+ <=> ubiquinol-8 + 1-(beta-D ribofuranosyl)nicotinamide  (CCO-CYTOSOL)

572. 1.10.99.2-RXN-CPD-7229/UBIQUINONE-9/PROTON//CPD-9957/NICOTINAMIDE_RIBOSE.59., EC 1.10.5.1
   1-(beta-D-ribofuranosyl)-1,4-dihydronicotinamide + ubiquinone-9 + H+ <=> ubiquinol-9 + 1-(beta-D ribofuranosyl)nicotinamide  (CCO-CYTOSOL)

573. 1.10.99.2-RXN-CPD-7229/CPD-13246/PROTON//25-DICHLOROHYDROQUINONE/NICOTINAMIDE_RIBOSE.71., EC 1.10.5.1
   1-(beta-D-ribofuranosyl)-1,4-dihydronicotinamide + 2,5-dichloro-p-quinone + H+ <=> 2,5-dichloro-p-quinol + 1-(beta-D ribofuranosyl)nicotinamide  (CCO-CYTOSOL)

574. 1.10.99.2-RXN-CPD-7229/CPD-11655/PROTON//2-HEXAPRENYL-6-METHOXY-14-BENZOQUINOL/NICOTINAMIDE_RIBOSE.85., EC 1.10.5.1
   1-(beta-D-ribofuranosyl)-1,4-dihydronicotinamide + 2-hexaprenyl-6-methoxy-1,4-benzoquinone + H+ <=> 2-methoxy-6-all trans-hexaprenyl-2-methoxy-1,4-benzoquinol + 1-(beta-D ribofuranosyl)nicotinamide  (CCO-CYTOSOL)

575. 1.10.99.2-RXN-CPD-7229/CPD-11656/PROTON//2-HEXAPRENYL-3-METHYL-6-METHOXY-14-BENZ/NICOTINAMIDE_RIBOSE.87., EC 1.10.5.1
   1-(beta-D-ribofuranosyl)-1,4-dihydronicotinamide + 2-hexaprenyl-3-methyl-6-methoxy-1,4-benzoquinone + H+ <=> 6-methoxy-3-methyl-2-all-trans-hexaprenyl-1,4-benzoquinol + 1-(beta-D ribofuranosyl)nicotinamide  (CCO-CYTOSOL)

576. 1.10.99.2-RXN-CPD-7229/CPD-11659/PROTON//CPD-9869/NICOTINAMIDE_RIBOSE.56., EC 1.10.5.1
   1-(beta-D-ribofuranosyl)-1,4-dihydronicotinamide + 2-decaprenyl-6-methoxy-1,4-benzoquinone + H+ <=> 2-methoxy-6-all trans-decaprenyl-2-methoxy-1,4-benzoquinol + 1-(beta-D ribofuranosyl)nicotinamide  (CCO-CYTOSOL)

577. 1.10.99.2-RXN-CPD-7229/CPD-11661/PROTON//CPD-9870/NICOTINAMIDE_RIBOSE.56., EC 1.10.5.1
   1-(beta-D-ribofuranosyl)-1,4-dihydronicotinamide + 2-nonaprenyl-6-methoxy-1,4-benzoquinone + H+ <=> 2-methoxy-6-all trans-nonaprenyl-2-methoxy-1,4-benzoquinol + 1-(beta-D ribofuranosyl)nicotinamide  (CCO-CYTOSOL)

578. 1.10.99.2-RXN-CPD-7229/CPD-11662/PROTON//CPD-9872/NICOTINAMIDE_RIBOSE.56., EC 1.10.5.1
   1-(beta-D-ribofuranosyl)-1,4-dihydronicotinamide + 2-nonaprenyl-3-methyl-6-methoxy-1,4-benzoquinone + H+ <=> 6-methoxy-3-methyl-2-all-trans-nonaprenyl-1,4-benzoquinol + 1-(beta-D ribofuranosyl)nicotinamide  (CCO-CYTOSOL)

579. 1.10.99.2-RXN-CPD-7229/CPD-15152/PROTON//OCTAPRENYL-METHOXY-BENZOQUINONE/NICOTINAMIDE_RIBOSE.79., EC 1.10.5.1
   1-(beta-D-ribofuranosyl)-1,4-dihydronicotinamide + 6-methoxy-2-all-trans-octaprenyl-1,4-benzoquinone + H+ <=> 2-methoxy-6-all trans-octaprenyl-2-methoxy-1,4-benzoquinol + 1-(beta-D ribofuranosyl)nicotinamide  (CCO-CYTOSOL)

580. 1.10.99.2-RXN-CPD-7229/CPD-15153/PROTON//OCTAPRENYL-METHYL-METHOXY-BENZQ/NICOTINAMIDE_RIBOSE.79., EC 1.10.5.1
   1-(beta-D-ribofuranosyl)-1,4-dihydronicotinamide + 3-methyl-6-methoxy-2-octaprenyl-1,4-benzoquinone + H+ <=> 6-methoxy-3-methyl-2-all-trans-octaprenyl-1,4-benzoquinol + 1-(beta-D ribofuranosyl)nicotinamide  (CCO-CYTOSOL)

581. 1.10.99.2-RXN-CPD-7229/CPD-3766/PROTON//MENADIOL/NICOTINAMIDE_RIBOSE.55., EC 1.10.5.1
   1-(beta-D-ribofuranosyl)-1,4-dihydronicotinamide + menadione + H+ <=> menadiol + 1-(beta-D ribofuranosyl)nicotinamide  (CCO-CYTOSOL)

582. RXN0-3441, EC 1.13.12.-
   2 menadiol + oxygen => 2 menadione + 2 H2O  (CCO-CYTOSOL)

583. NADH dehydrogenase (quinone), EC 1.6.5.11
   NADH + menadione + H+ => NAD+ + menadiol  (CCO-CYTOSOL)

584. 1.10.99.2-RXN-CPD-7229/CPD-6947/PROTON//CPD-12830/NICOTINAMIDE_RIBOSE.56., EC 1.10.5.1
   1-(beta-D-ribofuranosyl)-1,4-dihydronicotinamide + demethylphylloquinone + H+ <=> demethylphylloquinol + 1-(beta-D ribofuranosyl)nicotinamide  (CCO-CYTOSOL)

585. 1.10.99.2-RXN-CPD-7229/CPD-7248/PROTON//CPD-7249/NICOTINAMIDE_RIBOSE.55., EC 1.10.5.1
   1-(beta-D-ribofuranosyl)-1,4-dihydronicotinamide + 6-decylubiquinone + H+ <=> 6-decylubiquinol + 1-(beta-D ribofuranosyl)nicotinamide  (CCO-CYTOSOL)

586. RXN-18023-CPD-17077/CPD-9717/WATER//CPD-17079/CPD-9955/PROTON.52.
   (-)-dehydrodiconiferyl acid + 2 ubiquinone-7 + H2O <=> (-)-dehydrodiconiferyl acid carboxylate + 2 ubiquinol-7 + H+  (CCO-CYTOSOL)
   Genes: SLG_09500

587. RXN-18023-CPD-17077/CPD0-1118/WATER//CPD-17079/CPD0-2061/PROTON.54.
   (-)-dehydrodiconiferyl acid + 2 ubiquinone-1 + H2O <=> (-)-dehydrodiconiferyl acid carboxylate + 2 ubiquinol-1 + H+  (CCO-CYTOSOL)
   Genes: SLG_09500

588. RXN-18023-CPD-17077/CPD0-1464/WATER//CPD-17079/CPD-15062/PROTON.54.
   (-)-dehydrodiconiferyl acid + 2 ubiquinone-0 + H2O <=> (-)-dehydrodiconiferyl acid carboxylate + 2 ubiquinol-0 + H+  (CCO-CYTOSOL)
   Genes: SLG_09500

589. RXN-18023-CPD-17077/UBIQUINONE-10/WATER//CPD-17079/CPD-9958/PROTON.57.
   (-)-dehydrodiconiferyl acid + 2 ubiquinone-10 + H2O <=> (-)-dehydrodiconiferyl acid carboxylate + 2 ubiquinol-10 + H+  (CCO-CYTOSOL)
   Genes: SLG_09500

590. RXN-18023-CPD-17077/UBIQUINONE-2/WATER//CPD-17079/QH2/PROTON.51.
   (-)-dehydrodiconiferyl acid + 2 ubiquinone-2 + H2O <=> (-)-dehydrodiconiferyl acid carboxylate + 2 ubiquinol-2 + H+  (CCO-CYTOSOL)
   Genes: SLG_09500

591. RXN-18023-CPD-17077/UBIQUINONE-6/WATER//CPD-17079/UBIQUINOL-30/PROTON.60.
   (-)-dehydrodiconiferyl acid + 2 ubiquinone-6 + H2O <=> (-)-dehydrodiconiferyl acid carboxylate + 2 ubiquinol-6 + H+  (CCO-CYTOSOL)
   Genes: SLG_09500

592. RXN-18023-CPD-17077/UBIQUINONE-8/WATER//CPD-17079/CPD-9956/PROTON.56.
   (-)-dehydrodiconiferyl acid + 2 ubiquinone-8 + H2O <=> (-)-dehydrodiconiferyl acid carboxylate + 2 ubiquinol-8 + H+  (CCO-CYTOSOL)
   Genes: SLG_09500

593. RXN-18023-CPD-17077/UBIQUINONE-9/WATER//CPD-17079/CPD-9957/PROTON.56.
   (-)-dehydrodiconiferyl acid + 2 ubiquinone-9 + H2O <=> (-)-dehydrodiconiferyl acid carboxylate + 2 ubiquinol-9 + H+  (CCO-CYTOSOL)
   Genes: SLG_09500

594. RXN-12242-CPD-7526/CPD-9717//CPD-7496/CPD-9955.37., EC 1.3.5.6
   9,9'-di-cis-zeta-carotene + 2 ubiquinone-7 <=> prolycopene + 2 ubiquinol-7  (CCO-CYTOSOL)
   Genes: (AT3G04870) or (G-12034)

595. RXN-12242-CPD-7526/CPD0-1118//CPD-7496/CPD0-2061.39., EC 1.3.5.6
   9,9'-di-cis-zeta-carotene + 2 ubiquinone-1 <=> prolycopene + 2 ubiquinol-1  (CCO-CYTOSOL)
   Genes: (AT3G04870) or (G-12034)

596. RXN-12242-CPD-7526/CPD0-1464//CPD-7496/CPD-15062.39., EC 1.3.5.6
   9,9'-di-cis-zeta-carotene + 2 ubiquinone-0 <=> prolycopene + 2 ubiquinol-0  (CCO-CYTOSOL)
   Genes: (AT3G04870) or (G-12034)

597. RXN-12242-CPD-7526/UBIQUINONE-10//CPD-7496/CPD-9958.42., EC 1.3.5.6
   9,9'-di-cis-zeta-carotene + 2 ubiquinone-10 <=> prolycopene + 2 ubiquinol-10  (CCO-CYTOSOL)
   Genes: (AT3G04870) or (G-12034)

598. RXN-12242-CPD-7526/UBIQUINONE-2//CPD-7496/QH2.36., EC 1.3.5.6
   9,9'-di-cis-zeta-carotene + 2 ubiquinone-2 <=> prolycopene + 2 ubiquinol-2  (CCO-CYTOSOL)
   Genes: (AT3G04870) or (G-12034)

599. RXN-12242-CPD-7526/UBIQUINONE-6//CPD-7496/UBIQUINOL-30.45., EC 1.3.5.6
   9,9'-di-cis-zeta-carotene + 2 ubiquinone-6 <=> prolycopene + 2 ubiquinol-6  (CCO-CYTOSOL)
   Genes: (AT3G04870) or (G-12034)

600. RXN-12242-CPD-7526/UBIQUINONE-8//CPD-7496/CPD-9956.41., EC 1.3.5.6
   9,9'-di-cis-zeta-carotene + 2 ubiquinone-8 <=> prolycopene + 2 ubiquinol-8  (CCO-CYTOSOL)
   Genes: (AT3G04870) or (G-12034)

601. RXN-12242-CPD-7526/UBIQUINONE-9//CPD-7496/CPD-9957.41., EC 1.3.5.6
   9,9'-di-cis-zeta-carotene + 2 ubiquinone-9 <=> prolycopene + 2 ubiquinol-9  (CCO-CYTOSOL)
   Genes: (AT3G04870) or (G-12034)

602. 3.12.1.1-RXN
   H2O + trithionate <=> H+ + sulfate + thiosulfate  (CCO-CYTOSOL)

603. 2.8.1.5-RXN
   thiosulfate + dithioerythritol <=> sulfite + 4,5-cis-dihydroxy-1,2-dithiacyclohexane + hydrogen sulfide + H+  (CCO-CYTOSOL)

604. RXN-15369, EC 4.4.1.-
   4-oxo-4-sulfanylbutanoate + H2O <=> succinate + hydrogen sulfide + H+  (CCO-CYTOSOL)

605. RXN-15241, EC 1.3.99.36
   a [cypemycin] C-terminal L-Cys-L-Leu-L-Val-L-Cys + H+ + an oxidized electron acceptor <=> a C-terminal C3.19,S21-[cyclocypemycin]-L-Ala-L-Leu-L-valinamide + CO2 + hydrogen sulfide + a reduced electron acceptor  (CCO-CYTOSOL)
   Genes: G-17934

606. RXN-14697, EC 1.14.99.48
   ferroheme b + 4 a reduced electron acceptor + 4 oxygen + 2 H+ => 15-oxo-beta-bilirubin + Fe2+ + carbon monoxide + 4 an oxidized electron acceptor + 4 H2O  (CCO-CYTOSOL)

607. (R)-2-hydroxy-acid:(acceptor) 2-oxidoreductase, EC 1.1.99.6
   (R)-lactate + an oxidized electron acceptor <=> pyruvate + a reduced electron acceptor  (CCO-CYTOSOL)

608. RXN-8218, EC 1.14.99.-
   4-ketotorulene + oxygen + a reduced electron acceptor => 3-hydroxy-4-ketotorulene + H2O + an oxidized electron acceptor  (CCO-CYTOSOL)
   Genes: G-9538

609. RXN-5321
   1,4-dihydrodipicolinate + an oxidized electron acceptor <=> dipicolinate + a reduced electron acceptor  (CCO-CYTOSOL)

610. Dipicolinate synthase, EC 1.3.1.-
   (S)-2,3-dihydrodipicolinate + NAD+ <=> dipicolinate + NADH + H+  (CCO-CYTOSOL)
   Genes: G-5066 and G-5067

611. progesterone hydroxylase, EC 1.14.99.4
   progesterone + oxygen + a reduced electron acceptor => testosterone acetate + H2O + an oxidized electron acceptor  (CCO-CYTOSOL)

612. RXN-9346
   ubiquinol-8 + an oxidized electron acceptor <=> ubiquinone-8 + a reduced electron acceptor  (CCO-CYTOSOL)

613. RXN-15676, EC 1.14.99.49
   2-hydroxy-5-methyl-1-naphthoate + a reduced electron acceptor + oxygen => 2,7-dihydroxy-5-methyl-1-naphthoate + an oxidized electron acceptor + H2O  (CCO-CYTOSOL)

614. RXN-16771
   NAD+ + a reduced electron acceptor <=> 1,6-dihydro-beta-NAD + an oxidized electron acceptor + H+  (CCO-CYTOSOL)

615. 3-keto-delta4-steroid-5alpha-reductase, EC 1.3.99.5
   a 3-oxo-5-alpha-steroid + an oxidized electron acceptor <=> a 3-oxo-delta4-steroid + a reduced electron acceptor  (CCO-CYTOSOL)

616. RXN-14428
   S-(hercyn-2-yl)-L-cysteine S-oxide + a reduced electron acceptor => ergothioneine + pyruvate + ammonium + an oxidized electron acceptor  (CCO-CYTOSOL)
   Genes: (SPBC660.12c) or (MSMEG_6246)

617. RXN-14156, EC 1.3.99.17
   8-methylquinoline + an oxidized electron acceptor + H2O <=> 8-methylquinolin-2(1H)-one + a reduced electron acceptor  (CCO-CYTOSOL)

618. simazine hydrolase
   simazine + oxygen + a reduced electron acceptor => deethylsimazine + acetaldehyde + H2O + an oxidized electron acceptor  (CCO-CYTOSOL)

619. (24R,24'R)-Fucosterol-epoxide acetaldehyde-lyase, EC 4.1.2.33
   (24R,241R)-fucosterol epoxide <=> desmosterol + acetaldehyde  (CCO-CYTOSOL)

620. rxn11730, EC 4.1.2.42
   D-allothreonine <=> glycine + acetaldehyde  (CCO-CYTOSOL)
   Genes: b2551

621. 3-hydroxy-D-aspartate aldolase, EC 4.1.3.41
   (3R)-3-hydroxy-D-aspartate <=> glycine + glyoxylate  (CCO-CYTOSOL)
   Genes: G-12257

622. RXN-17511, EC 1.2.3.15
   glyoxal + oxygen + H2O <=> glyoxylate + hydrogen peroxide + H+  (CCO-CYTOSOL)

623. L-Methionine:glyoxylate aminotransferase, EC 2.6.1.73
   glyoxylate + L-methionine <=> glycine + 2-oxo-4-methylthiobutanoate  (CCO-CYTOSOL)
   Genes: (G-842) or (At3g19710) or (BSU13580) or (b0600)

624. 2-keto-4-methylthiobutyrate transamination, EC 2.6.1.57
   L-methionine + 2-oxoglutarate <=> 2-oxo-4-methylthiobutanoate + L-glutamate  (CCO-CYTOSOL)
   Genes: (BSU13580) or (b0600)

625. ORNITHINE--OXO-ACID-AMINOTRANSFERASE-RXN-L-ORNITHINE/CPD-479//MET/L-GLUTAMATE_GAMMA-SEMIALDEHYDE.56., EC 2.6.1.13
   L-ornithine + 2-oxo-4-methylthiobutanoate <=> L-methionine + L-glutamate-5-semialdehyde  (CCO-CYTOSOL)
   Genes: G-277

626. ORNITHINE--OXO-ACID-AMINOTRANSFERASE-RXN-L-ORNITHINE/PYRUVATE//L-ALPHA-ALANINE/L-GLUTAMATE_GAMMA-SEMIALDEHYDE.69., EC 2.6.1.13
   L-ornithine + pyruvate <=> L-alanine + L-glutamate-5-semialdehyde  (CCO-CYTOSOL)
   Genes: G-277

627. 2.6.1.41-RXN
   pyruvate + D-methionine <=> L-alanine + 2-oxo-4-methylthiobutanoate  (CCO-CYTOSOL)

628. Aminotransferase
   L-methionine + (indol-3-yl)pyruvate <=> L-tryptophan + 2-oxo-4-methylthiobutanoate  (CCO-CYTOSOL)
   Genes: AT1G80360.1

629. L-Tryptophan:oxygen 2'-oxidoreductase (side-chain-cleaving), EC 1.13.99.3
   H+ + L-tryptophan + oxygen => indole-3-glycol aldehyde + ammonium + CO2  (CCO-CYTOSOL)

630. 1.4.3.17-RXN, EC 1.3.3.10
   oxygen + L-tryptophan => H+ + hydrogen peroxide + alpha,beta-didehydrotryptophan  (CCO-CYTOSOL)

631. L-Tryotophan indole-lyase (deaminating), EC 4.1.99.1
   L-tryptophan + H2O => indole + pyruvate + ammonium  (CCO-CYTOSOL)
   Genes: (b3708) or (G-5783) or () or (G-5781)

632. Indole transport via diffusion (extracellular to periplasm)
   indole [CCO-CYTOSOL] <=> indole [CCO-PERI-BAC]

633. Indole transport via proton symport, irreversible (periplasm)
   H+ [CCO-PERI-BAC] + indole [CCO-PERI-BAC] => H+ [CCO-CYTOSOL] + indole [CCO-CYTOSOL]
   Genes: b3161

634. RXN-16824
   indole + hydrogen peroxide <=> indolin-3-one + H2O  (CCO-CYTOSOL)
   Genes: HS05502

635. RXN-14713, EC 1.14.13.-
   indole + oxygen + NADH + H+ => indoxyl + H2O + NAD+  (CCO-CYTOSOL)
   Genes: (G-17621) or (G-17618)

636. RXN-15587, EC 2.8.2.1
   3'-phosphoadenylyl-sulfate + indoxyl <=> adenosine 3',5'-bisphosphate + indoxyl sulfate + H+  (CCO-CYTOSOL)
   Genes: HS11091

637. 2.8.2.19-RXN
   an alpha-D-glucosyl-1,6-alpha-D-glucosyl-1,6-alpha-D-glucosyl-1,3-1-O-alkyl-2-O-acylglycerol + 3'-phosphoadenylyl-sulfate <=> a 6-sulfo-alpha-D-glucosyl-1,6-alpha-D-glucosyl-1,6-alpha-D-glucosyl-1,3-1-O-alkyl-2-O-acylglycerol + adenosine 3',5'-bisphosphate + H+  (CCO-CYTOSOL)

638. 3'-Phosphoadenylylsulfate:L-tyrosine-methyl-ester sulfotransferase, EC 2.8.2.9
   L-tyrosine-methyl-ester + 3'-phosphoadenylyl-sulfate <=> adenosine 3',5'-bisphosphate + H+ + L-tyrosine methyl ester 4-sulfate  (CCO-CYTOSOL)

639. 3'-Phosphoadenylylsulfate:cortisol 21-sulfotransferase, EC 2.8.2.18
   cortisol + 3'-phosphoadenylyl-sulfate <=> adenosine 3',5'-bisphosphate + H+ + cortisol 21-sulfate  (CCO-CYTOSOL)

640. RXN-17203, EC 2.8.2.11
   3'-phosphoadenylyl-sulfate + a 1-O-alkyl-2-O-acyl-3-O-beta-D-galactosyl-sn-glycerol <=> a seminolipid + adenosine 3',5'-bisphosphate + H+  (CCO-CYTOSOL)

641. ALCOHOL-SULFOTRANSFERASE-RXN-CPD-7867/PAPS//3-5-ADP/CPD-8876/PROTON.39., EC 2.8.2.2
   1-dodecanol + 3'-phosphoadenylyl-sulfate <=> adenosine 3',5'-bisphosphate + dodecyl sulfate + H+  (CCO-CYTOSOL)

642. RXN-15761, EC 3.1.6.-
   dodecyl sulfate + H2O => 1-dodecanol + sulfate + H+  (CCO-CYTOSOL)
   Genes: b4083

643. ALCOHOL-DEHYDROG-GENERIC-RXN-CPD-7867/NAD//CPD-7880/NADH/PROTON.35., EC 1.1.1.1
   1-dodecanol + NAD+ <=> dodecanal + NADH + H+  (CCO-CYTOSOL)
   Genes: (b1241) or (b1478) or (cg3107) or (YGL256W) or (YMR083W) or (YMR303C) or (YOL086C) or (Rv0162c)

644. aldehyde dehydrogenase (dodecanal, NAD), EC 1.2.1.3
   dodecanal + NAD+ + H2O <=> laurate + NADH + 2 H+  (CCO-CYTOSOL)
   Genes: () or (G-112) or (G-38) or (G-10421) or (G-10422) or (YMR170C) or (YMR169C) or (HS01061) or (HS06992) or (cg3096)

645. RXN-11340, EC 1.14.13.-
   laurate + NADPH + oxygen + H+ => 11-hydroxydodecanoate + NADP+ + H2O  (CCO-CYTOSOL)
   Genes: G-11900

646. RXN-11304
   2 H+ + lesquerella oil + 2 laurate <=> triglyceride estolide + 2 H2O  (CCO-CYTOSOL)

647. RXN-11336, EC 1.14.13.-
   laurate + NADH + oxygen + H+ => 12-hydroxylaurate + NAD+ + H2O  (CCO-CYTOSOL)
   Genes: (AT2G27690) or (G-11890) or (G-11893) or () or ()